One subsystem of GCA_000828055.2 (dienerlab/2026_strain_course), a genome-scale metabolic model of an organism or community that the file does not name: 19 reactions and 7 genes.

- CoA + 3-Oxoadipyl-CoA → Acetyl-CoA + Succinyl-CoA in the cytosol. Succinyl-CoA:acetyl-CoA C-acyltransferase (EC 2.3.1.16, 2.3.1.9), encoded by CP010523_2_1381 or CP010523_2_2150 or CP010523_2_2710 or CP010523_2_2763 or CP010523_2_2782 or CP010523_2_4885 or CP010523_2_843.
- Acetyl-CoA + Propionyl-CoA ⇌ CoA + 2-Methylacetoacetyl-CoA in the cytosol. acetyl-CoA:propanoyl-CoA 2-C-acetyltransferase (EC 2.3.1.16, 2.3.1.9), encoded by CP010523_2_1381 or CP010523_2_2150 or CP010523_2_2710 or CP010523_2_2763 or CP010523_2_2782 or CP010523_2_4885 or CP010523_2_843.
- Acetyl-CoA + Butyryl-CoA ⇌ CoA + 3-Oxohexanoyl-CoA in the cytosol. butanoyl-CoA:acetyl-CoA C-butanoyltransferase (EC 2.3.1.16, 2.3.1.9), encoded by CP010523_2_1381 or CP010523_2_2150 or CP010523_2_2710 or CP010523_2_2763 or CP010523_2_2782 or CP010523_2_4885 or CP010523_2_843.
- Acetyl-CoA + Octanoyl-CoA ⇌ CoA + 3-Oxodecanoyl-CoA in the cytosol. Octanoyl-CoA:acetyl-CoA C-acyltransferase (EC 2.3.1.16, 2.3.1.9), encoded by CP010523_2_1381 or CP010523_2_2150 or CP010523_2_2710 or CP010523_2_2763 or CP010523_2_2782 or CP010523_2_4885 or CP010523_2_843.
- Acetyl-CoA + Myristoyl-CoA ⇌ CoA + 3-Oxopalmitoyl-CoA in the cytosol. myristoyl-CoA:acetylCoA C-myristoyltransferase (EC 2.3.1.16, 2.3.1.9), encoded by CP010523_2_1381 or CP010523_2_2150 or CP010523_2_2710 or CP010523_2_2763 or CP010523_2_2782 or CP010523_2_4885 or CP010523_2_843.
- Acetyl-CoA + Decanoyl-CoA ⇌ CoA + 3-Oxododecanoyl-CoA in the cytosol. Decanoyl-CoA:acetyl-CoA C-acyltransferase (EC 2.3.1.16, 2.3.1.9), encoded by CP010523_2_1381 or CP010523_2_2150 or CP010523_2_2710 or CP010523_2_2763 or CP010523_2_2782 or CP010523_2_4885 or CP010523_2_843.
- Acetyl-CoA + Hexanoyl-CoA ⇌ CoA + 3-Oxooctanoyl-CoA in the cytosol. Hexanoyl-CoA:acetyl-CoA C-acyltransferase (EC 2.3.1.16, 2.3.1.9), encoded by CP010523_2_1381 or CP010523_2_2150 or CP010523_2_2710 or CP010523_2_2763 or CP010523_2_2782 or CP010523_2_4885 or CP010523_2_843.
- CoA + Benzoyl acetyl-CoA ⇌ H+ + Acetyl-CoA + Benzoyl-CoA in the cytosol. rxn03796 (EC 2.3.1.16, 2.3.1.9), encoded by CP010523_2_1381 or CP010523_2_2150 or CP010523_2_2710 or CP010523_2_2763 or CP010523_2_2782 or CP010523_2_4885 or CP010523_2_843.
- Acetyl-CoA + Acyl-CoA ⇌ CoA + 3-Oxoacyl-CoA in the cytosol. Acyl-CoA:acetyl-CoA C-acyltransferase (EC 2.3.1.16, 2.3.1.9), encoded by CP010523_2_1381 or CP010523_2_2150 or CP010523_2_2710 or CP010523_2_2763 or CP010523_2_2782 or CP010523_2_4885 or CP010523_2_843.
- Acetyl-CoA + Lauroyl-CoA ⇌ CoA + 3-Oxotetradecanoyl-CoA in the cytosol. Lauroyl-CoA:acetyl-CoA C-acyltransferase (EC 2.3.1.16, 2.3.1.9), encoded by CP010523_2_1381 or CP010523_2_2150 or CP010523_2_2710 or CP010523_2_2763 or CP010523_2_2782 or CP010523_2_4885 or CP010523_2_843.
- Acetyl-CoA + OPC6-CoA ⇌ CoA + 3-Oxo-OPC8-CoA in the cytosol. rxn07681 (EC 2.3.1.16, 2.3.1.9), encoded by CP010523_2_1381 or CP010523_2_2150 or CP010523_2_2710 or CP010523_2_2763 or CP010523_2_2782 or CP010523_2_4885 or CP010523_2_843.
- Acetyl-CoA + OPC4-CoA ⇌ CoA + 3-Oxo-OPC6-CoA in the cytosol. rxn07685 (EC 2.3.1.16, 2.3.1.9), encoded by CP010523_2_1381 or CP010523_2_2150 or CP010523_2_2710 or CP010523_2_2763 or CP010523_2_2782 or CP010523_2_4885 or CP010523_2_843.
- Acetyl-CoA + (+)-7-Isojasmonic acid CoA ⇌ CoA + 3-Oxo-OPC4-CoA in the cytosol. rxn07689 (EC 2.3.1.16, 2.3.1.9), encoded by CP010523_2_1381 or CP010523_2_2150 or CP010523_2_2710 or CP010523_2_2763 or CP010523_2_2782 or CP010523_2_4885 or CP010523_2_843.
- Acetyl-CoA + (4Z,7Z,10Z,13Z,16Z,19Z)-Docosahexaenoyl-CoA ⇌ CoA + (6Z,9Z,12Z,15Z,18Z,21Z)-3-Oxotetracosahexa-6,9,12,15,18,21-enoyl-CoA in the cytosol. rxn07727 (EC 2.3.1.16, 2.3.1.9), encoded by CP010523_2_1381 or CP010523_2_2150 or CP010523_2_2710 or CP010523_2_2763 or CP010523_2_2782 or CP010523_2_4885 or CP010523_2_843.
- Acetyl-CoA + (4Z,7Z,10Z,13Z,16Z)-Docosapentaenoyl-CoA ⇌ CoA + (6Z,9Z,12Z,15Z,18Z)-3-Oxotetracosapenta-6,9,12,15,18-enoyl-CoA in the cytosol. rxn07743 (EC 2.3.1.16, 2.3.1.9), encoded by CP010523_2_1381 or CP010523_2_2150 or CP010523_2_2710 or CP010523_2_2763 or CP010523_2_2782 or CP010523_2_4885 or CP010523_2_843.
- CoA + 7-Methyl-3-oxo-6-octenoyl-CoA ⇌ Acetyl-CoA + 5-Methylhex-4-enoyl-CoA in the cytosol. 7-methyl-3-oxo-6-octenoyl-CoA:acetyl-CoA C-acyltransferase (EC 2.3.1.16, 2.3.1.9), encoded by CP010523_2_1381 or CP010523_2_2150 or CP010523_2_2710 or CP010523_2_2763 or CP010523_2_2782 or CP010523_2_4885 or CP010523_2_843.
- CoA + 5-Methyl-3-oxo-4-hexenoyl-CoA ⇌ H+ + Acetyl-CoA + Dimethylacryloyl-CoA in the cytosol. 3-methylcrotonyl-CoA:acetyl-CoA C-acyltransferase (EC 2.3.1.16, 2.3.1.9), encoded by CP010523_2_1381 or CP010523_2_2150 or CP010523_2_2710 or CP010523_2_2763 or CP010523_2_2782 or CP010523_2_4885 or CP010523_2_843.
- CoA + 3alpha,7alpha-Dihydroxy-5beta-24-oxocholestanoyl-CoA → Propionyl-CoA + Chenodeoxyglycocholoyl-CoA in the cytosol. acetyl-CoA C-acyltransferase, putative / 3-ketoacyl-CoA thiolase, putative (EC 2.3.1.16, 2.3.1.9), encoded by CP010523_2_1381 or CP010523_2_2150 or CP010523_2_2710 or CP010523_2_2763 or CP010523_2_2782 or CP010523_2_4885 or CP010523_2_843.
- CoA + 3-Oxostearoyl-CoA → H+ + Acetyl-CoA + Palmitoyl-CoA in the cytosol. 3-ketoacyl-CoA thiolase (EC 2.3.1.16, 2.3.1.9), encoded by CP010523_2_1381 or CP010523_2_2150 or CP010523_2_2710 or CP010523_2_2763 or CP010523_2_2782 or CP010523_2_4885 or CP010523_2_843.

Subsystem: ethylbenzene degradation (anaerobic)